blankName (saracardoso/Metabolic_Models): Transport reactions (part 6 of 21)
Organism: Homo sapiens
4034 reactions and 586 genes.

- methionine [cytosol] + tyrosine [extracellular] <=> methionine [extracellular] + tyrosine [cytosol]. MAR05514, encoded by SLC7A5. PMID 14770309, 14770310.
- methionine [cytosol] + proline [extracellular] <=> methionine [extracellular] + proline [cytosol]. MAR05517, encoded by SLC7A5. PMID 14770309, 14770310.
- methionine [cytosol] + valine [extracellular] <=> methionine [extracellular] + valine [cytosol]. MAR05519, encoded by SLC7A5. PMID 14770309, 14770310.
- methionine [cytosol] + threonine [extracellular] <=> methionine [extracellular] + threonine [cytosol]. MAR05520, encoded by SLC7A5. PMID 14770309, 14770310.
- methionine [extracellular] + Na+ [extracellular] + serine [cytosol] => methionine [cytosol] + Na+ [cytosol] + serine [extracellular]. MAR05650, encoded by SLC7A6 or SLC7A5. PMID 14770309, 14770310.
- methionine [cytosol] + Na+ [extracellular] + serine [extracellular] => methionine [extracellular] + Na+ [cytosol] + serine [cytosol]. MAR05635, encoded by SLC7A6 or SLC7A5. PMID 14770309, 14770310.
- methionine [extracellular] + Na+ [extracellular] + tryptophan [cytosol] => methionine [cytosol] + Na+ [cytosol] + tryptophan [extracellular]. MAR05651, encoded by SLC7A6 or SLC7A5. PMID 14770309, 14770310.
- methionine [cytosol] + Na+ [extracellular] + tryptophan [extracellular] => methionine [extracellular] + Na+ [cytosol] + tryptophan [cytosol]. MAR05666, encoded by SLC7A6 or SLC7A5. PMID 14770309, 14770310.
- methionine [extracellular] + Na+ [extracellular] + phenylalanine [cytosol] => methionine [cytosol] + Na+ [cytosol] + phenylalanine [extracellular]. MAR05652, encoded by SLC7A6 or SLC7A5. PMID 14770309, 14770310.
- methionine [cytosol] + Na+ [extracellular] + phenylalanine [extracellular] => methionine [extracellular] + Na+ [cytosol] + phenylalanine [cytosol]. MAR05681, encoded by SLC7A6. PMID 14770309, 14770310.
- methionine [extracellular] + Na+ [extracellular] + tyrosine [cytosol] => methionine [cytosol] + Na+ [cytosol] + tyrosine [extracellular]. MAR05653, encoded by SLC7A6 or SLC7A5. PMID 14770309, 14770310.
- methionine [cytosol] + Na+ [extracellular] + tyrosine [extracellular] => methionine [extracellular] + Na+ [cytosol] + tyrosine [cytosol]. MAR05696, encoded by SLC7A6. PMID 14770309, 14770310.
- leucine [cytosol] + methionine [extracellular] + Na+ [extracellular] => leucine [extracellular] + methionine [cytosol] + Na+ [cytosol]. MAR05655, encoded by SLC7A6 or SLC7A5. PMID 14770309, 14770310.
- leucine [extracellular] + Na+ [extracellular] + serine [cytosol] => leucine [cytosol] + Na+ [cytosol] + serine [extracellular]. MAR05725, encoded by SLC7A6. PMID 14770309, 14770310.
- leucine [cytosol] + phenylalanine [extracellular] => leucine [extracellular] + phenylalanine [cytosol]. MAR05535, encoded by SLC7A5 or ABCA1. PMID 14770309, 14770310. Closed in the default model.
- leucine [extracellular] + methionine [cytosol] + Na+ [extracellular] => leucine [cytosol] + methionine [extracellular] + Na+ [cytosol]. MAR05726, encoded by SLC7A6. PMID 14770309, 14770310.
- leucine [cytosol] + Na+ [extracellular] + serine [extracellular] => leucine [extracellular] + Na+ [cytosol] + serine [cytosol]. MAR05640, encoded by SLC7A6 or SLC7A5. PMID 14770309, 14770310.
- leucine [extracellular] + Na+ [extracellular] + tryptophan [cytosol] => leucine [cytosol] + Na+ [cytosol] + tryptophan [extracellular]. MAR05727, encoded by SLC7A6. PMID 14770309, 14770310.
- leucine [cytosol] + Na+ [extracellular] + tryptophan [extracellular] => leucine [extracellular] + Na+ [cytosol] + tryptophan [cytosol]. MAR05670, encoded by SLC7A6 or SLC7A5. PMID 14770309, 14770310.
- leucine [extracellular] + Na+ [extracellular] + phenylalanine [cytosol] => leucine [cytosol] + Na+ [cytosol] + phenylalanine [extracellular]. MAR05728, encoded by SLC7A6. PMID 14770309, 14770310.
- leucine [cytosol] + Na+ [extracellular] + phenylalanine [extracellular] => leucine [extracellular] + Na+ [cytosol] + phenylalanine [cytosol]. MAR05685, encoded by SLC7A6. PMID 14770309, 14770310.
- leucine [extracellular] + Na+ [extracellular] + tyrosine [cytosol] => leucine [cytosol] + Na+ [cytosol] + tyrosine [extracellular]. MAR05729, encoded by SLC7A6. PMID 14770309, 14770310.
- leucine [cytosol] + Na+ [extracellular] + tyrosine [extracellular] => leucine [extracellular] + Na+ [cytosol] + tyrosine [cytosol]. MAR05700, encoded by SLC7A6. PMID 14770309, 14770310.
- leucine [extracellular] + Na+ [extracellular] + proline [cytosol] => leucine [cytosol] + Na+ [cytosol] + proline [extracellular]. MAR05731, encoded by SLC7A6. PMID 14770309, 14770310.
- leucine [cytosol] + Na+ [extracellular] + proline [extracellular] => leucine [extracellular] + Na+ [cytosol] + proline [cytosol]. MAR05746, encoded by SLC7A6. PMID 14770309, 14770310.
- leucine [extracellular] + Na+ [extracellular] + valine [cytosol] => leucine [cytosol] + Na+ [cytosol] + valine [extracellular]. MAR05733, encoded by SLC7A6. PMID 14770309, 14770310.
- leucine [cytosol] + Na+ [extracellular] + valine [extracellular] => leucine [extracellular] + Na+ [cytosol] + valine [cytosol]. MAR05776, encoded by SLC7A6. PMID 14770309, 14770310.
- leucine [extracellular] + Na+ [extracellular] + threonine [cytosol] => leucine [cytosol] + Na+ [cytosol] + threonine [extracellular]. MAR05734, encoded by SLC7A6. PMID 14770309, 14770310.
- leucine [cytosol] + Na+ [extracellular] + threonine [extracellular] => leucine [extracellular] + Na+ [cytosol] + threonine [cytosol]. MAR05791, encoded by SLC7A6. PMID 14770309, 14770310.
- leucine [extracellular] + Na+ [extracellular] + ornithine [cytosol] => leucine [cytosol] + Na+ [cytosol] + ornithine [extracellular]. MAR05874, encoded by SLC7A6. PMID 14770309, 14770310.
- leucine [cytosol] + ornithine [extracellular] => leucine [extracellular] + ornithine [cytosol]. MAR05948, encoded by SLC7A9 and SLC7A6 and SLC3A1. PMID 14770309, 14770310.
- chloride [extracellular] + leucine [extracellular] + 2 Na+ [extracellular] => chloride [cytosol] + leucine [cytosol] + 2 Na+ [cytosol]. MAR09595, encoded by SLC6A9 or SLC6A14. Closed in the default model.
- leucine [cytosol] + H+ [inner mitochondria] => H+ [mitochondria] + leucine [mitochondria]. MAR05109, no gene assigned. Closed in the default model.
- leucine [cytosol] <=> leucine [mitochondria]. Transport of L-Leucine, Mitochondrial (EC 1.1.1.28), no gene assigned. PMID 11004451.
- L-dopa [extracellular] + leucine [cytosol] => L-dopa [cytosol] + leucine [extracellular]. Transport of 3, 4-Dihydroxy-L-Phenylalanine by Lat1 in Association with 4F2Hc, Across the Apical Surface of the Membranes, encoded by SLC7A5 and SLC3A2. PMID 19035290, 12634921, 11901210.
- L-dopa [cytosol] => L-dopa [extracellular]. MAR08081, encoded by SLC16A10. Closed in the default model.
- chloride [extracellular] + leucine [extracellular] + Na+ [extracellular] => chloride [cytosol] + leucine [cytosol] + Na+ [cytosol]. Leucine Transport by B0At3, encoded by CLTRN and SLC6A18. Closed in the default model.
- cystine [extracellular] + leucine [cytosol] => cystine [cytosol] + leucine [extracellular]. Transport of L-Cystine in Exchange of L-Leucine by B0, +At Transporter, encoded by SLC7A9 and SLC3A1. PMID 10958334, 19184091, 18195088, 11546643.
- leucine [cytosol] + 3-O-methyldopa [extracellular] <=> 3-O-methyldopa [cytosol] + leucine [extracellular]. Transport of 3-O-Methyldopa, no gene assigned. PMID 2095572.
- 3-O-methyldopa [cytosol] => 3-O-methyldopa [mitochondria]. Transport of 3-Methoxy-Tyrosine into Mitochondrial, no gene assigned. Closed in the default model.
- H2O + Leucylleucine <=> 2 leucine in the cytosol. Hydrolysis of Leucylleucine, encoded by LAP3. PMID 1908238, 1931152.
- H2O + Leucyl-Glycine <=> glycine + leucine in the cytosol. Hydrolysis of Leucylglycine, no gene assigned.
- H2O + Glycylsarcosine <=> glycine + sarcosine in the cytosol. Hydrolysis of Glycylsarcosine for Uptake, encoded by TPP1. PMID 6746633, 4778946, 7171621, 3293467.
- H2O + L-Prolinylglycine <=> glycine + proline in the cytosol. Hydrolysis of Glycylproline, encoded by PEPD. PMID 15552267.
- H2O + Glycylproline <=> glycine + proline in the cytosol. Hydrolysis of Prolylglycine, encoded by PEPD. PMID 14580160, 2317925, 18340504.
- proline [cytosol] => proline [extracellular]. MAR05087, encoded by SLC7A2 or SLC7A8 or SLC7A5 or SLC36A1 or SLC7A1 or SLC43A1 or SLC7A7 or SLC7A3 or SLC43A2. PMID 12930836, 16288981, 911815, 10049700, 10574970, 11389679, 11557028, 11564694, 12824232, 14574404. Closed in the default model.
- Na+ [extracellular] + proline [extracellular] => Na+ [cytosol] + proline [cytosol]. MAR05322, encoded by SLC6A7 or SLC6A15 or SLC38A1 or SLC38A2 or SLC38A4 or SLC6A20. PMID 12845534, 10823827, 11452978, 15632147. Closed in the default model.
- proline [cytosol] + serine [extracellular] <=> proline [extracellular] + serine [cytosol]. MAR05506, encoded by SLC7A5. PMID 14770309, 14770310.
- phenylalanine [cytosol] + proline [extracellular] => phenylalanine [extracellular] + proline [cytosol]. MAR05536, encoded by SLC7A5 or ABCA1. PMID 14770309, 14770310. Closed in the default model.
- Na+ [extracellular] + phenylalanine [extracellular] => Na+ [cytosol] + phenylalanine [cytosol]. MAR05319, encoded by SLC7A2 or SLC38A1 or SLC38A2 or SLC38A4 or SLC7A1 or SLC7A3 or SLC6A19 or SLC6A14. Closed in the default model.
- phenylalanine [cytosol] => phenylalanine [extracellular]. MAR05082, encoded by (SLC7A8 and SLC3A2) or SLC7A2 or SLC7A5 or SLC16A10 or SLC36A1 or SLC7A1 or SLC43A1 or SLC7A7 or SLC7A3 or SLC43A2. PMID 12930836, 16288981, 911815, 10049700, 10574970, 11389679, 11557028, 11564694, 12824232, 14574404. Closed in the default model.
- phenylalanine [cytosol] + serine [extracellular] <=> phenylalanine [extracellular] + serine [cytosol]. MAR05502, encoded by SLC7A5. PMID 14770309, 14770310.
- phenylalanine [cytosol] + tryptophan [extracellular] <=> phenylalanine [extracellular] + tryptophan [cytosol]. MAR05523, encoded by SLC7A5. PMID 14770309, 14770310.
- Na+ [extracellular] + phenylalanine [extracellular] + serine [cytosol] => Na+ [cytosol] + phenylalanine [cytosol] + serine [extracellular]. MAR05680, encoded by SLC7A6. PMID 14770309, 14770310.
- phenylalanine [cytosol] + tyrosine [extracellular] => phenylalanine [extracellular] + tyrosine [cytosol]. MAR05533, encoded by SLC7A5 or ABCA1. PMID 14770309, 14770310. Closed in the default model.
- Na+ [extracellular] + phenylalanine [extracellular] + tryptophan [cytosol] => Na+ [cytosol] + phenylalanine [cytosol] + tryptophan [extracellular]. MAR05682, encoded by SLC7A6. PMID 14770309, 14770310.
- phenylalanine [cytosol] + valine [extracellular] => phenylalanine [extracellular] + valine [cytosol]. MAR05538, encoded by SLC7A5 or ABCA1. PMID 14770309, 14770310. Closed in the default model.
- Na+ [extracellular] + phenylalanine [extracellular] + tyrosine [cytosol] => Na+ [cytosol] + phenylalanine [cytosol] + tyrosine [extracellular]. MAR05683, encoded by SLC7A6. PMID 14770309, 14770310.
- phenylalanine [cytosol] + threonine [extracellular] => phenylalanine [extracellular] + threonine [cytosol]. MAR05539, encoded by SLC7A5 or ABCA1. PMID 14770309, 14770310. Closed in the default model.
- Na+ [extracellular] + phenylalanine [extracellular] + proline [cytosol] => Na+ [cytosol] + phenylalanine [cytosol] + proline [extracellular]. MAR05686, encoded by SLC7A6. PMID 14770309, 14770310.
- Na+ [extracellular] + phenylalanine [cytosol] + serine [extracellular] => Na+ [cytosol] + phenylalanine [extracellular] + serine [cytosol]. MAR05637, encoded by SLC7A6 or SLC7A5. PMID 14770309, 14770310.
- Na+ [extracellular] + phenylalanine [extracellular] + valine [cytosol] => Na+ [cytosol] + phenylalanine [cytosol] + valine [extracellular]. MAR05688, encoded by SLC7A6. PMID 14770309, 14770310.
- Na+ [extracellular] + phenylalanine [cytosol] + tryptophan [extracellular] => Na+ [cytosol] + phenylalanine [extracellular] + tryptophan [cytosol]. MAR05667, encoded by SLC7A6 or SLC7A5. PMID 14770309, 14770310.
- Na+ [extracellular] + phenylalanine [extracellular] + threonine [cytosol] => Na+ [cytosol] + phenylalanine [cytosol] + threonine [extracellular]. MAR05689, encoded by SLC7A6. PMID 14770309, 14770310.
- Na+ [extracellular] + phenylalanine [cytosol] + tyrosine [extracellular] => Na+ [cytosol] + phenylalanine [extracellular] + tyrosine [cytosol]. MAR05698, encoded by SLC7A6. PMID 14770309, 14770310.
- Na+ [extracellular] + ornithine [cytosol] + phenylalanine [extracellular] => Na+ [cytosol] + ornithine [extracellular] + phenylalanine [cytosol]. MAR05859, encoded by SLC7A6. PMID 14770309, 14770310.
- ornithine [extracellular] + serine [cytosol] => ornithine [cytosol] + serine [extracellular]. MAR05942, encoded by SLC7A9 and SLC7A6 and SLC3A1. PMID 14770309, 14770310.
- Na+ [extracellular] + ornithine [cytosol] + tryptophan [extracellular] => Na+ [cytosol] + ornithine [extracellular] + tryptophan [cytosol]. MAR05854, encoded by SLC7A6. PMID 14770309, 14770310.
- methionine [cytosol] + ornithine [extracellular] => methionine [extracellular] + ornithine [cytosol]. MAR05943, encoded by SLC7A9 and SLC7A6 and SLC3A1. PMID 14770309, 14770310.
- methionine [extracellular] + Na+ [extracellular] + proline [cytosol] => methionine [cytosol] + Na+ [cytosol] + proline [extracellular]. MAR05656, encoded by SLC7A6 or SLC7A5. PMID 14770309, 14770310.
- methionine [cytosol] + Na+ [extracellular] + proline [extracellular] => methionine [extracellular] + Na+ [cytosol] + proline [cytosol]. MAR05741, encoded by SLC7A6. PMID 14770309, 14770310.
- methionine [extracellular] + Na+ [extracellular] + valine [cytosol] => methionine [cytosol] + Na+ [cytosol] + valine [extracellular]. MAR05658, encoded by SLC7A6 or SLC7A5. PMID 14770309, 14770310.
- methionine [cytosol] + Na+ [extracellular] + valine [extracellular] => methionine [extracellular] + Na+ [cytosol] + valine [cytosol]. MAR05771, encoded by SLC7A6. PMID 14770309, 14770310.
- methionine [extracellular] + Na+ [extracellular] + threonine [cytosol] => methionine [cytosol] + Na+ [cytosol] + threonine [extracellular]. MAR05659, encoded by SLC7A6 or SLC7A5. PMID 14770309, 14770310.
- methionine [cytosol] + Na+ [extracellular] + threonine [extracellular] => methionine [extracellular] + Na+ [cytosol] + threonine [cytosol]. MAR05786, encoded by SLC7A6. PMID 14770309, 14770310.
- chloride [extracellular] + methionine [extracellular] + 2 Na+ [extracellular] => chloride [cytosol] + methionine [cytosol] + 2 Na+ [cytosol]. MAR09597, encoded by SLC6A9 or SLC6A14. Closed in the default model.
- methionine [cytosol] => methionine [mitochondria]. MAR05112, no gene assigned. PMID 911815, 12930836, 16288981. Closed in the default model.
- chloride [extracellular] + methionine [extracellular] + Na+ [extracellular] => chloride [cytosol] + methionine [cytosol] + Na+ [cytosol]. Methionine Transport by B0At3, encoded by CLTRN and SLC6A18. Closed in the default model.
- serine [cytosol] + threonine [extracellular] <=> serine [extracellular] + threonine [cytosol]. MAR05509, encoded by SLC7A5. PMID 14770309, 14770310.
- serine [extracellular] => serine [cytosol]. MAR05079, encoded by (SLC7A8 and SLC3A2) or SLC7A2 or SLC7A5 or SLC36A1 or SLC7A10 or SLC7A1 or SLC43A1 or SLC7A7 or SLC7A3 or SLC43A2. PMID 12930836, 16288981, 911815, 10049700, 10574970, 11389679, 11557028, 11564694, 12824232, 14574404. Closed in the default model.
- serine [cytosol] + tryptophan [extracellular] <=> serine [extracellular] + tryptophan [cytosol]. MAR05501, encoded by SLC7A5. PMID 14770309, 14770310.
- serine [cytosol] + tyrosine [extracellular] <=> serine [extracellular] + tyrosine [cytosol]. MAR05503, encoded by SLC7A5. PMID 14770309, 14770310.
- serine [cytosol] + valine [extracellular] <=> serine [extracellular] + valine [cytosol]. MAR05508, encoded by SLC7A5. PMID 14770309, 14770310.
- Na+ [extracellular] + serine [extracellular] + tryptophan [cytosol] => Na+ [cytosol] + serine [cytosol] + tryptophan [extracellular]. MAR05636, encoded by SLC7A6 or SLC7A5. PMID 14770309, 14770310.
- Na+ [extracellular] + serine [cytosol] + tryptophan [extracellular] => Na+ [cytosol] + serine [extracellular] + tryptophan [cytosol]. MAR05665, encoded by SLC7A6 or SLC7A5. PMID 14770309, 14770310.
- Na+ [extracellular] + serine [extracellular] + tyrosine [cytosol] => Na+ [cytosol] + serine [cytosol] + tyrosine [extracellular]. MAR05638, encoded by SLC7A6 or SLC7A5. PMID 14770309, 14770310.
- Na+ [extracellular] + serine [cytosol] + tyrosine [extracellular] => Na+ [cytosol] + serine [extracellular] + tyrosine [cytosol]. MAR05695, encoded by SLC7A6. PMID 14770309, 14770310.
- Na+ [extracellular] + proline [cytosol] + serine [extracellular] => Na+ [cytosol] + proline [extracellular] + serine [cytosol]. MAR05641, encoded by SLC7A6 or SLC7A5. PMID 14770309, 14770310.
- proline [cytosol] + tyrosine [extracellular] <=> proline [extracellular] + tyrosine [cytosol]. MAR05544, encoded by SLC7A5. PMID 14770309, 14770310.
- proline [cytosol] + valine [extracellular] <=> proline [extracellular] + valine [cytosol]. MAR05564, encoded by SLC7A5. PMID 14770309, 14770310.
- proline [cytosol] + threonine [extracellular] <=> proline [extracellular] + threonine [cytosol]. MAR05565, encoded by SLC7A5. PMID 14770309, 14770310.
- Na+ [extracellular] + proline [extracellular] + serine [cytosol] => Na+ [cytosol] + proline [cytosol] + serine [extracellular]. MAR05740, encoded by SLC7A6. PMID 14770309, 14770310.
- proline [cytosol] + tryptophan [extracellular] => proline [extracellular] + tryptophan [cytosol]. MAR05527, encoded by SLC7A5 or ABCA1. PMID 14770309, 14770310. Closed in the default model.
- Na+ [extracellular] + proline [extracellular] + tryptophan [cytosol] => Na+ [cytosol] + proline [cytosol] + tryptophan [extracellular]. MAR05742, encoded by SLC7A6. PMID 14770309, 14770310.
- Na+ [extracellular] + proline [cytosol] + tryptophan [extracellular] => Na+ [cytosol] + proline [extracellular] + tryptophan [cytosol]. MAR05671, encoded by SLC7A6 or SLC7A5. PMID 14770309, 14770310.
- Na+ [extracellular] + phenylalanine [cytosol] + proline [extracellular] => Na+ [cytosol] + phenylalanine [extracellular] + proline [cytosol]. MAR05743, encoded by SLC7A6. PMID 14770309, 14770310.
- chloride [extracellular] + 2 Na+ [extracellular] + phenylalanine [extracellular] => chloride [cytosol] + 2 Na+ [cytosol] + phenylalanine [cytosol]. Transport of L-Phenylalanine by Atb0 Transporter, encoded by SLC6A14. PMID 18195088. Closed in the default model.
- Na+ [extracellular] + phenylalanine [cytosol] + valine [extracellular] => Na+ [cytosol] + phenylalanine [extracellular] + valine [cytosol]. MAR05773, encoded by SLC7A6. PMID 14770309, 14770310.
- arginine [cytosol] + H+ [extracellular] + phenylalanine [extracellular] => arginine [extracellular] + H+ [cytosol] + phenylalanine [cytosol]. Transport of Phenylalanine by Y+Lat1 Or Y+Lat2 with Symport of H, encoded by (SLC7A6 and SLC3A2) or (SLC7A7 and SLC3A2). PMID 11546643, 18195088.
- Na+ [extracellular] + phenylalanine [cytosol] + threonine [extracellular] => Na+ [cytosol] + phenylalanine [extracellular] + threonine [cytosol]. MAR05788, encoded by SLC7A6. PMID 14770309, 14770310.
- phenylalanine [cytosol] + kynurenine [extracellular] <=> kynurenine [cytosol] + phenylalanine [extracellular]. Transport of L-Kynurenine, encoded by SLC7A8.
- chloride [extracellular] + Na+ [extracellular] + phenylalanine [extracellular] => chloride [cytosol] + Na+ [cytosol] + phenylalanine [cytosol]. Phenylalanine Transport by B0At3, encoded by CLTRN and SLC6A18. Closed in the default model.
- ornithine [extracellular] + phenylalanine [cytosol] => ornithine [cytosol] + phenylalanine [extracellular]. MAR05945, encoded by SLC7A9 and SLC7A6 and SLC3A1. PMID 14770309, 14770310.
- Na+ [extracellular] + ornithine [cytosol] + tyrosine [extracellular] => Na+ [cytosol] + ornithine [extracellular] + tyrosine [cytosol]. MAR05864, encoded by SLC7A6. PMID 14770309, 14770310.
- ornithine [extracellular] + tryptophan [cytosol] => ornithine [cytosol] + tryptophan [extracellular]. MAR05944, encoded by SLC7A9 and SLC7A6 and SLC3A1. PMID 14770309, 14770310.
- Na+ [extracellular] + ornithine [cytosol] + proline [extracellular] => Na+ [cytosol] + ornithine [extracellular] + proline [cytosol]. MAR05879, encoded by SLC7A6. PMID 14770309, 14770310.
- ornithine [extracellular] + tyrosine [cytosol] => ornithine [cytosol] + tyrosine [extracellular]. MAR05946, encoded by SLC7A9 and SLC7A6 and SLC3A1. PMID 14770309, 14770310.
- Na+ [extracellular] + ornithine [cytosol] + valine [extracellular] => Na+ [cytosol] + ornithine [extracellular] + valine [cytosol]. MAR05889, encoded by SLC7A6. PMID 14770309, 14770310.
- ornithine [extracellular] + proline [cytosol] => ornithine [cytosol] + proline [extracellular]. MAR05949, encoded by SLC7A9 and SLC7A6 and SLC3A1. PMID 14770309, 14770310.
- Na+ [extracellular] + ornithine [cytosol] + threonine [extracellular] => Na+ [cytosol] + ornithine [extracellular] + threonine [cytosol]. MAR05894, encoded by SLC7A6. PMID 14770309, 14770310.
- ornithine [extracellular] + valine [cytosol] => ornithine [cytosol] + valine [extracellular]. MAR05951, encoded by SLC7A9 and SLC7A6 and SLC3A1. PMID 14770309, 14770310.
- lysine [mitochondria] + ornithine [cytosol] + H+ [inner mitochondria] => H+ [mitochondria] + lysine [cytosol] + ornithine [mitochondria]. MAR06301, encoded by SLC25A15 or SLC25A2. PMID 14598172. Closed in the default model.
- lysine [cytosol] + Na+ [extracellular] + valine [extracellular] => lysine [extracellular] + Na+ [cytosol] + valine [cytosol]. MAR05887, encoded by SLC7A6. PMID 14770309, 14770310.
- lysine [extracellular] + proline [cytosol] => lysine [cytosol] + proline [extracellular]. MAR05917, encoded by SLC7A9 and SLC7A6 and SLC3A1. PMID 14770309, 14770310.
- lysine [cytosol] + Na+ [extracellular] + threonine [extracellular] => lysine [extracellular] + Na+ [cytosol] + threonine [cytosol]. MAR05892, encoded by SLC7A6. PMID 14770309, 14770310.
- lysine [extracellular] + valine [cytosol] => lysine [cytosol] + valine [extracellular]. MAR05919, encoded by SLC7A9 and SLC7A6 and SLC3A1. PMID 14770309, 14770310.
- lysine [cytosol] + ornithine [mitochondria] + H+ [inner mitochondria] => H+ [mitochondria] + lysine [mitochondria] + ornithine [cytosol]. MAR06302, encoded by SLC25A15 or SLC25A2. PMID 14598172. Closed in the default model.
- H+ [cytosol] + lysine [mitochondria] => H+ [mitochondria] + lysine [cytosol]. MAR06321, encoded by SLC25A15 or SLC25A2. PMID 14598172, 8132483. Closed in the default model.
- lysine [cytosol] => lysine [peroxisome]. MAR08016, no gene assigned.
- lysine [cytosol] <=> lysine [nucleus]. MAR08918, no gene assigned.
- Na+ [extracellular] + valine [extracellular] => Na+ [cytosol] + valine [cytosol]. MAR05314, encoded by SLC6A15 or SLC6A19 or SLC6A14. PMID 12930836, 17322374. Closed in the default model.
- valine [cytosol] => valine [extracellular]. MAR05089, encoded by (SLC7A8 and SLC3A2) or SLC7A2 or SLC7A5 or SLC36A1 or SLC7A1 or SLC43A1 or SLC7A7 or SLC7A3 or SLC43A2. PMID 12930836, 16288981, 911815, 10049700, 10574970, 11389679, 11557028, 11564694, 12824232, 14574404. Closed in the default model.
- tryptophan [cytosol] + valine [extracellular] => tryptophan [extracellular] + valine [cytosol]. MAR05529, encoded by SLC7A5 or ABCA1. PMID 14770309, 14770310. Closed in the default model.
- Na+ [extracellular] + tryptophan [extracellular] => Na+ [cytosol] + tryptophan [cytosol]. MAR05317, encoded by SLC6A19 or SLC6A14. Closed in the default model.
- tryptophan [cytosol] => tryptophan [extracellular]. MAR05080, encoded by (SLC7A8 and SLC3A2) or SLC7A2 or SLC7A5 or SLC16A10 or SLC36A1 or SLC7A1 or SLC43A1 or SLC7A7 or SLC7A3 or SLC43A2. PMID 12930836, 16288981, 911815, 10049700, 10574970, 11389679, 11557028, 11564694, 12824232, 14574404. Closed in the default model.
- tryptophan [cytosol] + tyrosine [extracellular] <=> tryptophan [extracellular] + tyrosine [cytosol]. MAR05524, encoded by SLC7A5. PMID 14770309, 14770310.
- threonine [cytosol] + tryptophan [extracellular] => threonine [extracellular] + tryptophan [cytosol]. MAR05530, encoded by SLC7A5 or ABCA1. PMID 14770309, 14770310. Closed in the default model.
- threonine [extracellular] => threonine [cytosol]. MAR05091, encoded by (SLC7A8 and SLC3A2) or SLC7A2 or SLC7A5 or SLC36A1 or SLC7A10 or SLC7A1 or SLC43A1 or SLC7A7 or SLC7A3 or SLC43A2. PMID 12930836, 16288981, 911815, 10049700, 10574970, 11389679, 11557028, 11564694, 12824232, 14574404. Closed in the default model.
- threonine [cytosol] + tyrosine [extracellular] => threonine [extracellular] + tyrosine [cytosol]. MAR05547, encoded by SLC7A5 or SLC4A5. PMID 14770309, 14770310. Closed in the default model.
- Na+ [extracellular] + threonine [extracellular] => Na+ [cytosol] + threonine [cytosol]. MAR05326, encoded by SLC6A15 or SLC38A1 or SLC38A2 or SLC38A4 or SLC6A14. PMID 12845534, 10823827, 11452978, 15632147. Closed in the default model.
- threonine [cytosol] + valine [extracellular] <=> threonine [extracellular] + valine [cytosol]. MAR05572, encoded by SLC7A5. PMID 14770309, 14770310.
- Na+ [extracellular] + serine [cytosol] + threonine [extracellular] => Na+ [cytosol] + serine [extracellular] + threonine [cytosol]. MAR05785, encoded by SLC7A6 or SLC1A5 or SLC1A4. PMID 14770309, 14770310. Closed in the default model.
- Na+ [extracellular] + serine [extracellular] + valine [cytosol] => Na+ [cytosol] + serine [cytosol] + valine [extracellular]. MAR05643, encoded by SLC7A6 or SLC7A5. PMID 14770309, 14770310.
- Na+ [extracellular] + serine [cytosol] + valine [extracellular] => Na+ [cytosol] + serine [extracellular] + valine [cytosol]. MAR05770, encoded by SLC7A6. PMID 14770309, 14770310.
- Na+ [extracellular] + serine [extracellular] + threonine [cytosol] => Na+ [cytosol] + serine [cytosol] + threonine [extracellular]. MAR05644, encoded by SLC7A6 or SLC1A5 or SLC1A4. PMID 14770309, 14770310. Closed in the default model.
- cystine [extracellular] + serine [cytosol] => cystine [cytosol] + serine [extracellular]. MAR08687, encoded by SLC7A9 and SLC7A6 and SLC3A1.
- H+ [extracellular] + serine [extracellular] => H+ [cytosol] + serine [cytosol]. MAR06374, encoded by SLC36A1 or SLC36A4 or SLC36A3 or SLC36A2. PMID 12748860.
- serine [cytosol] => serine [mitochondria]. MAR05114, encoded by SFXN1 or SFXN3. PMID 30442778.
- serine [cytosol] => serine [peroxisome]. MAR04468, no gene assigned. Closed in the default model.
- Na+ [extracellular] + serine [extracellular] => Na+ [cytosol] + serine [cytosol]. MAR06375, encoded by SLC6A15 or SLC38A1 or SLC38A2 or SLC38A4 or SLC6A19 or SLC6A14. PMID 12845534, 10823827, 11452978, 15632147. Closed in the default model.
- H+ [cytosol] + Na+ [extracellular] + serine [extracellular] => H+ [extracellular] + Na+ [cytosol] + serine [cytosol]. MAR06381, encoded by SLC38A5 or SLC38A1 or SLC38A2 or SLC38A4 or SLC6A14. PMID 12845534. Closed in the default model.
- H+ [cytosol] + 2 Na+ [extracellular] + serine [extracellular] => H+ [extracellular] + 2 Na+ [cytosol] + serine [cytosol]. MAR08735, encoded by SLC38A5.
- chloride [extracellular] + 2 Na+ [extracellular] + serine [extracellular] => chloride [cytosol] + 2 Na+ [cytosol] + serine [cytosol]. MAR09600, encoded by SLC6A9 or SLC6A14. Closed in the default model.
- chloride [extracellular] + Na+ [extracellular] + serine [extracellular] => chloride [cytosol] + Na+ [cytosol] + serine [cytosol]. Serine Transport by B0At3, encoded by CLTRN and SLC6A18. Closed in the default model.
- Na+ [extracellular] + threonine [extracellular] + tryptophan [cytosol] => Na+ [cytosol] + threonine [cytosol] + tryptophan [extracellular]. MAR05787, encoded by SLC7A6. PMID 14770309, 14770310.
- Na+ [extracellular] + threonine [cytosol] + tryptophan [extracellular] => Na+ [cytosol] + threonine [extracellular] + tryptophan [cytosol]. MAR05674, encoded by SLC7A6 or SLC7A5. PMID 14770309, 14770310.
- Na+ [extracellular] + threonine [extracellular] + tyrosine [cytosol] => Na+ [cytosol] + threonine [cytosol] + tyrosine [extracellular]. MAR05789, encoded by SLC7A6. PMID 14770309, 14770310.
- Na+ [extracellular] + threonine [cytosol] + tyrosine [extracellular] => Na+ [cytosol] + threonine [extracellular] + tyrosine [cytosol]. MAR05704, encoded by SLC7A6. PMID 14770309, 14770310.
- Na+ [extracellular] + proline [cytosol] + threonine [extracellular] => Na+ [cytosol] + proline [extracellular] + threonine [cytosol]. MAR05792, encoded by SLC7A6. PMID 14770309, 14770310.
- Na+ [extracellular] + proline [extracellular] + tyrosine [cytosol] => Na+ [cytosol] + proline [cytosol] + tyrosine [extracellular]. MAR05744, encoded by SLC7A6. PMID 14770309, 14770310.
- Na+ [extracellular] + proline [cytosol] + tyrosine [extracellular] => Na+ [cytosol] + proline [extracellular] + tyrosine [cytosol]. MAR05701, encoded by SLC7A6. PMID 14770309, 14770310.
- Na+ [extracellular] + proline [extracellular] + valine [cytosol] => Na+ [cytosol] + proline [cytosol] + valine [extracellular]. MAR05748, encoded by SLC7A6. PMID 14770309, 14770310.
- Na+ [extracellular] + proline [cytosol] + valine [extracellular] => Na+ [cytosol] + proline [extracellular] + valine [cytosol]. MAR05777, encoded by SLC7A6. PMID 14770309, 14770310.
- Na+ [extracellular] + proline [extracellular] + threonine [cytosol] => Na+ [cytosol] + proline [cytosol] + threonine [extracellular]. MAR05749, encoded by SLC7A6. PMID 14770309, 14770310.
- glutamate [mitochondria] + proline [cytosol] => glutamate [cytosol] + proline [mitochondria]. MAR04963, no gene assigned. PMID 11004451, 8898903. Closed in the default model.
- cystine [extracellular] + glutamate [cytosol] => cystine [cytosol] + glutamate [extracellular]. MAR04931, encoded by SLC7A11 and SLC3A2. PMID 14770309, 14770310.
- glutamate [extracellular] + H+ [extracellular] + K+ [cytosol] + 3 Na+ [extracellular] => glutamate [cytosol] + H+ [cytosol] + K+ [extracellular] + 3 Na+ [cytosol]. MAR04932, encoded by SLC1A3 or SLC1A6 or SLC1A1 or SLC1A2 or SLC1A7. PMID 14530974. Closed in the default model.
- ATP [cytosol] + glutamate [cytosol] + H2O [cytosol] => ADP [cytosol] + glutamate [extracellular] + H+ [cytosol] + Pi [cytosol]. MAR05332, encoded by SLC17A6 or SLC17A7 or SLC17A8. Closed in the default model.
- glutamate [extracellular] + Na+ [extracellular] => glutamate [cytosol] + Na+ [cytosol]. MAR05330, encoded by SLC1A3 or SLC1A6 or SLC1A1 or SLC1A2 or SLC1A7 or SLC6A19 or SLC25A20. PMID 10823827. Closed in the default model.
- aspartate [mitochondria] + glutamate [cytosol] + H+ [inner mitochondria] => aspartate [cytosol] + glutamate [mitochondria] + H+ [mitochondria]. MAR03825, encoded by SLC25A13 or SLC25A12. PMID 14598172, 18406340. Closed in the default model.
- aspartate [cytosol] => aspartate [extracellular]. MAR09737, no gene assigned. Closed in the default model.
- aspartate [extracellular] + Na+ [extracellular] => aspartate [cytosol] + Na+ [cytosol]. MAR05328, encoded by SLC1A3 or SLC1A6 or SLC1A1 or SLC1A2 or SLC25A20. PMID 10823827. Closed in the default model.
- 3-sulfinoalanine [cytosol] + aspartate [mitochondria] <=> 3-sulfinoalanine [mitochondria] + aspartate [cytosol]. MAR03863, encoded by SLC25A13 or SLC25A12.
- 3-sulfinoalanine [mitochondria] + glutamate [cytosol] + H+ [inner mitochondria] => 3-sulfinoalanine [cytosol] + glutamate [mitochondria] + H+ [mitochondria]. MAR03864, encoded by SLC25A13 or SLC25A12. Closed in the default model.
- aspartate [extracellular] + H+ [extracellular] + K+ [cytosol] + 3 Na+ [extracellular] => aspartate [cytosol] + H+ [cytosol] + K+ [extracellular] + 3 Na+ [cytosol]. MAR05447, encoded by SLC1A3 or SLC1A6 or SLC1A1 or SLC1A2 or SLC1A7. PMID 14530974. Closed in the default model.
- aspartate [extracellular] + Na+ [extracellular] + proline [cytosol] => aspartate [cytosol] + Na+ [cytosol] + proline [extracellular]. Aspartate Intake by System Asct-1 Transporter, encoded by SLC1A4. PMID 14502423, 11824937.
- H+ [extracellular] + proline [extracellular] => H+ [cytosol] + proline [cytosol]. MAR06373, encoded by SLC36A1 or SLC36A4 or SLC36A3 or SLC36A2. PMID 12748860.
- proline [cytosol] + H+ [inner mitochondria] => H+ [mitochondria] + proline [mitochondria]. MAR05125, no gene assigned. PMID 11004451. Closed in the default model.
- proline [mitochondria] + H+ [inner mitochondria] => H+ [mitochondria] + proline [cytosol]. MAR05126, no gene assigned. Closed in the default model.
- H+ [lysosome] + proline [lysosome] <=> H+ [cytosol] + proline [cytosol]. Transport of L-Proline   via Proton Symport, Reversible, Lysosomal (EC 1.14.11.2), encoded by SLC36A1. PMID 11390972, 11959859.
- proline [cytosol] => proline [mitochondria]. Transport of L-Proline, Mitochondrial (EC 1.5.99.8), no gene assigned. Closed in the default model.
- glutamate [extracellular] + Na+ [extracellular] + proline [cytosol] => glutamate [cytosol] + Na+ [cytosol] + proline [extracellular]. Glutamate Intake by System Asct-1 Transporter, encoded by SLC1A4. PMID 14502423, 11824937. Closed in the default model.
- glutamate [cytosol] + H+ [cytosol] => glutamate [mitochondria] + H+ [mitochondria]. MAR05122, encoded by SLC25A22 or SLC25A18. PMID 14598172, 8132483. Closed in the default model.
- glutamate [cytosol] <=> glutamate [endoplasmic reticulum]. MAR08888, no gene assigned.
- glutamate [cytosol] + orotate [extracellular] <=> glutamate [extracellular] + orotate [cytosol]. Orotate-Glutamate Antiport (EC 3.1.1.31), encoded by SLC22A7.
- chloride [extracellular] + glutamate [extracellular] + Na+ [extracellular] => chloride [cytosol] + glutamate [cytosol] + Na+ [cytosol]. Glutamate Transport by B0At3, encoded by CLTRN and SLC6A18. Closed in the default model.
- orotate [cytosol] => orotate [extracellular]. MAR04875, no gene assigned. PMID 7419607. Closed in the default model.
- H+ [extracellular] + orotate [extracellular] => H+ [cytosol] + orotate [cytosol]. Orotate Transporter, no gene assigned. PMID 21749716. Closed in the default model.
- 2 Na+ [extracellular] + proline [extracellular] => 2 Na+ [cytosol] + proline [cytosol]. MAR08938, encoded by SLC6A7. Closed in the default model.
- chloride [extracellular] + Na+ [extracellular] + proline [extracellular] => chloride [cytosol] + Na+ [cytosol] + proline [cytosol]. MAR09617, encoded by SLC6A7. Closed in the default model.
- chloride [extracellular] + 2 Na+ [extracellular] + proline [extracellular] => chloride [cytosol] + 2 Na+ [cytosol] + proline [cytosol]. Transport of L-Proline by the Apical Imino Amino Acid Transporters, encoded by CLTRN and SLC6A20. PMID 19657969, 15632147, 18195088, 18400692. Closed in the default model.
- Na+ [extracellular] + threonine [extracellular] + valine [cytosol] => Na+ [cytosol] + threonine [cytosol] + valine [extracellular]. MAR05794, encoded by SLC7A6. PMID 14770309, 14770310.
- Na+ [extracellular] + threonine [cytosol] + valine [extracellular] => Na+ [cytosol] + threonine [extracellular] + valine [cytosol]. MAR05779, encoded by SLC7A6. PMID 14770309, 14770310.
- chloride [extracellular] + 2 Na+ [extracellular] + threonine [extracellular] => chloride [cytosol] + 2 Na+ [cytosol] + threonine [cytosol]. Transport of L-Threonine by Atb0 Transporter, encoded by SLC6A14. PMID 18195088. Closed in the default model.
- lysine [extracellular] + threonine [cytosol] => lysine [cytosol] + threonine [extracellular]. MAR05920, encoded by SLC7A9 and SLC7A6 and SLC3A1. PMID 14770309, 14770310.
- ornithine [extracellular] + threonine [cytosol] => ornithine [cytosol] + threonine [extracellular]. MAR05952, encoded by SLC7A9 and SLC7A6 and SLC3A1. PMID 14770309, 14770310.
- threonine [cytosol] => threonine [mitochondria]. MAR05117, no gene assigned. PMID 911815, 12930836, 16288981. Closed in the default model.
- tyrosine [cytosol] + valine [extracellular] <=> tyrosine [extracellular] + valine [cytosol]. MAR05546, encoded by SLC7A5. PMID 14770309, 14770310.
- Na+ [extracellular] + tyrosine [extracellular] => Na+ [cytosol] + tyrosine [cytosol]. MAR05318, encoded by SLC6A19 or SLC6A14. Closed in the default model.
- tyrosine [cytosol] => tyrosine [extracellular]. MAR05074, encoded by (SLC7A8 and SLC3A2) or SLC7A2 or SLC7A5 or SLC16A10 or SLC36A1 or SLC7A1 or SLC43A1 or SLC7A7 or SLC7A3 or SLC43A2. PMID 12930836, 16288981, 911815, 10049700, 10574970, 11389679, 11557028, 11564694, 12824232, 14574404. Closed in the default model.
- Na+ [extracellular] + tryptophan [cytosol] + tyrosine [extracellular] => Na+ [cytosol] + tryptophan [extracellular] + tyrosine [cytosol]. MAR05697, encoded by SLC7A6. PMID 14770309, 14770310.
- Na+ [extracellular] + tryptophan [extracellular] + tyrosine [cytosol] => Na+ [cytosol] + tryptophan [cytosol] + tyrosine [extracellular]. MAR05668, encoded by SLC7A6 or SLC7A5. PMID 14770309, 14770310.
- Na+ [extracellular] + tryptophan [cytosol] + valine [extracellular] => Na+ [cytosol] + tryptophan [extracellular] + valine [cytosol]. MAR05772, encoded by SLC7A6. PMID 14770309, 14770310.
- Na+ [extracellular] + tryptophan [extracellular] + valine [cytosol] => Na+ [cytosol] + tryptophan [cytosol] + valine [extracellular]. MAR05673, encoded by SLC7A6 or SLC7A5. PMID 14770309, 14770310.
- tryptophan [cytosol] + 3-hydroxy-L-kynurenine [extracellular] <=> 3-hydroxy-L-kynurenine [cytosol] + tryptophan [extracellular]. Transport of 3-Hydroxy-L-Kynurenine, encoded by SLC7A5.
- chloride [extracellular] + 2 Na+ [extracellular] + tryptophan [extracellular] => chloride [cytosol] + 2 Na+ [cytosol] + tryptophan [cytosol]. Transport of L-Tryptophan by Atb0 Transporter, encoded by SLC6A14. PMID 18195088. Closed in the default model.
- chloride [extracellular] + Na+ [extracellular] + tryptophan [extracellular] => chloride [cytosol] + Na+ [cytosol] + tryptophan [cytosol]. Tyrptophan Transport by B0At3, encoded by CLTRN and SLC6A18. Closed in the default model.